SRR9274610.asm1 (Gibbons-Lab/2021_microbiome_course_data): Glyoxylate Metabolism
Organism: an organism or community that the file does not name
5 reactions and 4 genes.
The model file names no subsystems; reactions are grouped by the subsystem or pathway that their identifiers have in BiGG, VMH, KEGG or MetaCyc, so a group may be only a fragment of its pathway.

1. Dehydroglycine Hydratase
   Dehydroglycine + H2O + H+ -> Glyoxylate + Ammonium  (cytosol)
   Genes: none (spontaneous)

2. Glyoxalate carboligase, EC 4.1.1.47
   2 Glyoxylate + H+ -> 2-Hydroxy-3-oxopropanoate + CO2  (cytosol)
   Genes: k141_171_43

3. Glycolate dehydrogenase (NAD), EC 1.1.1.26, 1.1.1.29, 1.1.1.79
   Glyoxylate + H+ + NADH -> Glycolate + NAD+  (cytosol)
   Genes: k141_46_6 or k141_71_221

4. Glycolate dehydrogenase (NADP), EC 1.1.1.79
   Glyoxylate + H+ + NADPH -> Glycolate + NADP+  (cytosol)
   Genes: k141_46_6 or k141_71_221

5. Glycerate kinase, EC 2.7.1.31
   ATP + (R)-Glycerate -> 3-Phospho-D-glycerate + ADP + H+  (cytosol)
   Genes: k141_95_98